AGORA2 Bacteroides acidifaciens JCM 10556: Tyrosine metabolism
Organism: Bacteroides acidifaciens JCM 10556
3 reactions and 8 genes.

1. prephenate dehydrogenase (PPND), EC 1.3.1.12
   NAD+ + Prephenate => 3-(4-hydroxyphenyl)pyruvate + CO2 + NADH  (cytosol)
   Genes: Bacteroides_acidifaciens_JCM_10556__.RAST.CDS.2809

2. Tyrosine Transaminase (TYRTA), EC 2.6.1.1, 2.6.1.5, 2.6.1.57, 2.6.1.9
   2-Oxoglutarate + L-tyrosine <=> 3-(4-hydroxyphenyl)pyruvate + L-glutamate  (cytosol)
   Genes: (Bacteroides_acidifaciens_JCM_10556__.RAST.CDS.3021 or Bacteroides_acidifaciens_JCM_10556__.RAST.CDS.1788 or Bacteroides_acidifaciens_JCM_10556__.RAST.CDS.1789 or Bacteroides_acidifaciens_JCM_10556__.RAST.CDS.2813 or Bacteroides_acidifaciens_JCM_10556__.RAST.CDS.2055 or Bacteroides_acidifaciens_JCM_10556__.RAST.CDS.2812) or (Bacteroides_acidifaciens_JCM_10556__.RAST.CDS.2812 or Bacteroides_acidifaciens_JCM_10556__.RAST.CDS.2813) or (unknown gene and Bacteroides_acidifaciens_JCM_10556__.RAST.CDS.295)

3. PrephenateNADP+ oxidoreductase(decarboxylating) (PPND2), EC 1.3.1.13
   NADP+ + Prephenate => 3-(4-hydroxyphenyl)pyruvate + CO2 + NADPH  (cytosol)
   Genes: Bacteroides_acidifaciens_JCM_10556__.RAST.CDS.2809